# Propanoate metabolism - Candidatus Endomicrobiellum trichonymphae Rs-D17
KEGG pathway eti00640
Organism: Candidatus Endomicrobiellum trichonymphae Rs-D17 (Prokaryotes > Bacteria > Elusimicrobiota > Endomicrobiellum)
Genes are placed on KEGG's reference pathway by orthology. The organism may not use every step.
Only part of this genome's gene assignments is listed here.
Class: Metabolism > Carbohydrate metabolism

## Reactions
  Propanoyl-CoA => 2-Oxobutanoate. 2 Oxidized ferredoxin + 2-Oxobutanoate + CoA <=> 2 Reduced ferredoxin + Propanoyl-CoA + CO2 + 2 H+ (R01199, EC 1.2.7.1). Catalysed by pyruvate ferredoxin oxidoreductase alpha subunit: porA (RSTT_254); pyruvate ferredoxin oxidoreductase beta subunit: porB (RSTT_255); pyruvate ferredoxin oxidoreductase delta subunit: porD (RSTT_253); pyruvate ferredoxin oxidoreductase gamma subunit: porC (RSTT_252).
  Propanoyl phosphate <=> Propanoyl-CoA. Propanoyl-CoA + Orthophosphate <=> Propanoyl phosphate + CoA (R00921, EC 2.3.1.8). Catalysed by phosphate acetyltransferase: pta (RSTT_316).
  Enzyme N6-(dihydrolipoyl)lysine => Enzyme N6-(lipoyl)lysine. Enzyme N6-(dihydrolipoyl)lysine + NAD+ <=> Enzyme N6-(lipoyl)lysine + NADH + H+ (R07618, EC 1.8.1.4). Catalysed by dihydrolipoyl dehydrogenase: pdhD (RSTT_445).
  Propanoate <=> Propanoyl phosphate. ATP + Propanoate <=> ADP + Propanoyl phosphate (R01353, EC 2.7.2.1). Catalysed by acetate kinase: ackA (RSTT_292).
  Acetyl-CoA => Malonyl-CoA. ATP + Acetyl-CoA + HCO3- <=> ADP + Orthophosphate + Malonyl-CoA (R00742, EC 6.4.1.2). Catalysed by acetyl-CoA carboxylase, biotin carboxylase subunit: accC (RSTT_164); acetyl-CoA carboxylase carboxyl transferase subunit alpha: accA (RSTT_259); acetyl-CoA carboxylase carboxyl transferase subunit beta: accD (RSTT_369); acetyl-CoA carboxylase biotin carboxyl carrier protein: accB (RSTT_146), accB (RSTT_165).
